One subsystem of ecYeastGEM_LpH (SysBioChalmers/workshops), a genome-scale metabolic model of Saccharomyces cerevisiae S288C: 400 reactions and 22 genes (part 3 of 3).

- 2.5253e-05 prot_Q12271 + pmet_r_3124 -> phosphate + 1-phosphatidyl-1D-myo-inositol (1-16:0, 2-18:1) in the cytoplasm. PI 3-P phosphatase (1-16:0, 2-18:1), cytoplasm (No3), encoded by INP53.
- 2.5253e-05 prot_Q12271 + pmet_r_3188 -> phosphate + 1-phosphatidyl-1D-myo-inositol 3-phosphate (1-16:0, 2-18:1) in the cytoplasm. PI 3,5-P2 phosphatase (1-16:0, 2-18:1), cytoplasm (No2), encoded by INP53.
- H2O + 1-phosphatidyl-1D-myo-inositol 3,5-bisphosphate (1-16:1, 2-18:1) -> pmet_r_3189 in the cytoplasm. PI 3,5-P2 phosphatase (1-16:1, 2-18:1), cytoplasm (arm), encoded by INP52 or INP53.
- 2.5253e-05 prot_P50942 + pmet_r_3189 -> phosphate + 1-phosphatidyl-1D-myo-inositol 3-phosphate (1-16:1, 2-18:1) in the cytoplasm. PI 3,5-P2 phosphatase (1-16:1, 2-18:1), cytoplasm (No1), encoded by INP52.
- H2O + 1-phosphatidyl-1D-myo-inositol 3-phosphate (1-16:1, 2-18:1) -> pmet_r_3125 in the cytoplasm. PI 3-P phosphatase (1-16:1, 2-18:1), cytoplasm (arm), encoded by YMR1 or INP52 or INP53.
- 3.3347e-07 prot_P47147 + pmet_r_3125 -> phosphate + 1-phosphatidyl-1D-myo-inositol (1-16:1, 2-18:1) in the cytoplasm. PI 3-P phosphatase (1-16:1, 2-18:1), cytoplasm (No1), encoded by YMR1.
- 2.5253e-05 prot_P50942 + pmet_r_3125 -> phosphate + 1-phosphatidyl-1D-myo-inositol (1-16:1, 2-18:1) in the cytoplasm. PI 3-P phosphatase (1-16:1, 2-18:1), cytoplasm (No2), encoded by INP52.
- 2.5253e-05 prot_Q12271 + pmet_r_3125 -> phosphate + 1-phosphatidyl-1D-myo-inositol (1-16:1, 2-18:1) in the cytoplasm. PI 3-P phosphatase (1-16:1, 2-18:1), cytoplasm (No3), encoded by INP53.
- 2.5253e-05 prot_Q12271 + pmet_r_3189 -> phosphate + 1-phosphatidyl-1D-myo-inositol 3-phosphate (1-16:1, 2-18:1) in the cytoplasm. PI 3,5-P2 phosphatase (1-16:1, 2-18:1), cytoplasm (No2), encoded by INP53.
- H2O + 1-phosphatidyl-1D-myo-inositol 3,5-bisphosphate (1-18:0, 2-18:1) -> pmet_r_3190 in the cytoplasm. PI 3,5-P2 phosphatase (1-18:0, 2-18:1), cytoplasm (arm), encoded by INP52 or INP53.
- 2.5253e-05 prot_P50942 + pmet_r_3190 -> phosphate + 1-phosphatidyl-1D-myo-inositol 3-phosphate (1-18:0, 2-18:1) in the cytoplasm. PI 3,5-P2 phosphatase (1-18:0, 2-18:1), cytoplasm (No1), encoded by INP52.
- H2O + 1-phosphatidyl-1D-myo-inositol 3-phosphate (1-18:0, 2-18:1) -> pmet_r_3126 in the cytoplasm. PI 3-P phosphatase (1-18:0, 2-18:1), cytoplasm (arm), encoded by YMR1 or INP52 or INP53.
- 3.3347e-07 prot_P47147 + pmet_r_3126 -> phosphate + 1-phosphatidyl-1D-myo-inositol (1-18:0, 2-18:1) in the cytoplasm. PI 3-P phosphatase (1-18:0, 2-18:1), cytoplasm (No1), encoded by YMR1.
- 2.5253e-05 prot_P50942 + pmet_r_3126 -> phosphate + 1-phosphatidyl-1D-myo-inositol (1-18:0, 2-18:1) in the cytoplasm. PI 3-P phosphatase (1-18:0, 2-18:1), cytoplasm (No2), encoded by INP52.
- 2.5253e-05 prot_Q12271 + pmet_r_3126 -> phosphate + 1-phosphatidyl-1D-myo-inositol (1-18:0, 2-18:1) in the cytoplasm. PI 3-P phosphatase (1-18:0, 2-18:1), cytoplasm (No3), encoded by INP53.
- 2.5253e-05 prot_Q12271 + pmet_r_3190 -> phosphate + 1-phosphatidyl-1D-myo-inositol 3-phosphate (1-18:0, 2-18:1) in the cytoplasm. PI 3,5-P2 phosphatase (1-18:0, 2-18:1), cytoplasm (No2), encoded by INP53.
- H2O + 1-phosphatidyl-1D-myo-inositol 3,5-bisphosphate (1-18:1, 2-18:1) -> pmet_r_3191 in the cytoplasm. PI 3,5-P2 phosphatase (1-18:1, 2-18:1), cytoplasm (arm), encoded by INP52 or INP53.
- 2.5253e-05 prot_P50942 + pmet_r_3191 -> phosphate + 1-phosphatidyl-1D-myo-inositol 3-phosphate (1-18:1, 2-18:1) in the cytoplasm. PI 3,5-P2 phosphatase (1-18:1, 2-18:1), cytoplasm (No1), encoded by INP52.
- H2O + 1-phosphatidyl-1D-myo-inositol 3-phosphate (1-18:1, 2-18:1) -> pmet_r_3127 in the cytoplasm. PI 3-P phosphatase (1-18:1, 2-18:1), cytoplasm (arm), encoded by YMR1 or INP52 or INP53.
- 3.3347e-07 prot_P47147 + pmet_r_3127 -> phosphate + 1-phosphatidyl-1D-myo-inositol (1-18:1, 2-18:1) in the cytoplasm. PI 3-P phosphatase (1-18:1, 2-18:1), cytoplasm (No1), encoded by YMR1.
- 2.5253e-05 prot_P50942 + pmet_r_3127 -> phosphate + 1-phosphatidyl-1D-myo-inositol (1-18:1, 2-18:1) in the cytoplasm. PI 3-P phosphatase (1-18:1, 2-18:1), cytoplasm (No2), encoded by INP52.
- 2.5253e-05 prot_Q12271 + pmet_r_3127 -> phosphate + 1-phosphatidyl-1D-myo-inositol (1-18:1, 2-18:1) in the cytoplasm. PI 3-P phosphatase (1-18:1, 2-18:1), cytoplasm (No3), encoded by INP53.
- 2.5253e-05 prot_Q12271 + pmet_r_3191 -> phosphate + 1-phosphatidyl-1D-myo-inositol 3-phosphate (1-18:1, 2-18:1) in the cytoplasm. PI 3,5-P2 phosphatase (1-18:1, 2-18:1), cytoplasm (No2), encoded by INP53.
- H2O + 1-phosphatidyl-1D-myo-inositol 4,5-bisphosphate (1-16:0, 2-16:1) -> pmet_r_3200 in the cytoplasm. PI 4,5-P2 phosphatase (1-16:0, 2-16:1), cytoplasm (arm), encoded by INP51 or INP52 or INP53.
- 2.5253e-05 prot_P40559 + pmet_r_3200 -> phosphate + 1-phosphatidyl-1D-myo-inositol 4-phosphate (1-16:0, 2-16:1) in the cytoplasm. PI 4,5-P2 phosphatase (1-16:0, 2-16:1), cytoplasm (No1), encoded by INP51.
- H2O + 1-phosphatidyl-1D-myo-inositol 4-phosphate (1-16:0, 2-16:1) -> pmet_r_3152 in the cytoplasm. PI 4-P phosphatase (1-16:0, 2-16:1), cytoplasm (arm), encoded by INP52 or INP53.
- 2.5253e-05 prot_P50942 + pmet_r_3152 -> phosphate + 1-phosphatidyl-1D-myo-inositol (1-16:0, 2-16:1) in the cytoplasm. PI 4-P phosphatase (1-16:0, 2-16:1), cytoplasm (No1), encoded by INP52.
- 2.5253e-05 prot_Q12271 + pmet_r_3152 -> phosphate + 1-phosphatidyl-1D-myo-inositol (1-16:0, 2-16:1) in the cytoplasm. PI 4-P phosphatase (1-16:0, 2-16:1), cytoplasm (No2), encoded by INP53.
- 2.5253e-05 prot_P50942 + pmet_r_3200 -> phosphate + 1-phosphatidyl-1D-myo-inositol 4-phosphate (1-16:0, 2-16:1) in the cytoplasm. PI 4,5-P2 phosphatase (1-16:0, 2-16:1), cytoplasm (No2), encoded by INP52.
- 2.5253e-05 prot_Q12271 + pmet_r_3200 -> phosphate + 1-phosphatidyl-1D-myo-inositol 4-phosphate (1-16:0, 2-16:1) in the cytoplasm. PI 4,5-P2 phosphatase (1-16:0, 2-16:1), cytoplasm (No3), encoded by INP53.
- H2O + 1-phosphatidyl-1D-myo-inositol 4,5-bisphosphate (1-16:1, 2-16:1) -> pmet_r_3201 in the cytoplasm. PI 4,5-P2 phosphatase (1-16:1, 2-16:1), cytoplasm (arm), encoded by INP51 or INP52 or INP53.
- 2.5253e-05 prot_P40559 + pmet_r_3201 -> phosphate + 1-phosphatidyl-1D-myo-inositol 4-phosphate (1-16:1, 2-16:1) in the cytoplasm. PI 4,5-P2 phosphatase (1-16:1, 2-16:1), cytoplasm (No1), encoded by INP51.
- H2O + 1-phosphatidyl-1D-myo-inositol 4-phosphate (1-16:1, 2-16:1) -> pmet_r_3153 in the cytoplasm. PI 4-P phosphatase (1-16:1, 2-16:1), cytoplasm (arm), encoded by INP52 or INP53.
- 2.5253e-05 prot_P50942 + pmet_r_3153 -> phosphate + 1-phosphatidyl-1D-myo-inositol (1-16:1, 2-16:1) in the cytoplasm. PI 4-P phosphatase (1-16:1, 2-16:1), cytoplasm (No1), encoded by INP52.
- 2.5253e-05 prot_Q12271 + pmet_r_3153 -> phosphate + 1-phosphatidyl-1D-myo-inositol (1-16:1, 2-16:1) in the cytoplasm. PI 4-P phosphatase (1-16:1, 2-16:1), cytoplasm (No2), encoded by INP53.
- 2.5253e-05 prot_P50942 + pmet_r_3201 -> phosphate + 1-phosphatidyl-1D-myo-inositol 4-phosphate (1-16:1, 2-16:1) in the cytoplasm. PI 4,5-P2 phosphatase (1-16:1, 2-16:1), cytoplasm (No2), encoded by INP52.
- 2.5253e-05 prot_Q12271 + pmet_r_3201 -> phosphate + 1-phosphatidyl-1D-myo-inositol 4-phosphate (1-16:1, 2-16:1) in the cytoplasm. PI 4,5-P2 phosphatase (1-16:1, 2-16:1), cytoplasm (No3), encoded by INP53.
- H2O + 1-phosphatidyl-1D-myo-inositol 4,5-bisphosphate (1-18:0, 2-16:1) -> pmet_r_3202 in the cytoplasm. PI 4,5-P2 phosphatase (1-18:0, 2-16:1), cytoplasm (arm), encoded by INP51 or INP52 or INP53.
- 2.5253e-05 prot_P40559 + pmet_r_3202 -> phosphate + 1-phosphatidyl-1D-myo-inositol 4-phosphate (1-18:0, 2-16:1) in the cytoplasm. PI 4,5-P2 phosphatase (1-18:0, 2-16:1), cytoplasm (No1), encoded by INP51.
- H2O + 1-phosphatidyl-1D-myo-inositol 4-phosphate (1-18:0, 2-16:1) -> pmet_r_3154 in the cytoplasm. PI 4-P phosphatase (1-18:0, 2-16:1), cytoplasm (arm), encoded by INP52 or INP53.
- 2.5253e-05 prot_P50942 + pmet_r_3154 -> phosphate + 1-phosphatidyl-1D-myo-inositol (1-18:0, 2-16:1) in the cytoplasm. PI 4-P phosphatase (1-18:0, 2-16:1), cytoplasm (No1), encoded by INP52.
- 2.5253e-05 prot_Q12271 + pmet_r_3154 -> phosphate + 1-phosphatidyl-1D-myo-inositol (1-18:0, 2-16:1) in the cytoplasm. PI 4-P phosphatase (1-18:0, 2-16:1), cytoplasm (No2), encoded by INP53.
- 2.5253e-05 prot_P50942 + pmet_r_3202 -> phosphate + 1-phosphatidyl-1D-myo-inositol 4-phosphate (1-18:0, 2-16:1) in the cytoplasm. PI 4,5-P2 phosphatase (1-18:0, 2-16:1), cytoplasm (No2), encoded by INP52.
- 2.5253e-05 prot_Q12271 + pmet_r_3202 -> phosphate + 1-phosphatidyl-1D-myo-inositol 4-phosphate (1-18:0, 2-16:1) in the cytoplasm. PI 4,5-P2 phosphatase (1-18:0, 2-16:1), cytoplasm (No3), encoded by INP53.
- H2O + 1-phosphatidyl-1D-myo-inositol 4,5-bisphosphate (1-18:1, 2-16:1) -> pmet_r_3203 in the cytoplasm. PI 4,5-P2 phosphatase (1-18:1, 2-16:1), cytoplasm (arm), encoded by INP51 or INP52 or INP53.
- 2.5253e-05 prot_P40559 + pmet_r_3203 -> phosphate + 1-phosphatidyl-1D-myo-inositol 4-phosphate (1-18:1, 2-16:1) in the cytoplasm. PI 4,5-P2 phosphatase (1-18:1, 2-16:1), cytoplasm (No1), encoded by INP51.
- H2O + 1-phosphatidyl-1D-myo-inositol 4-phosphate (1-18:1, 2-16:1) -> pmet_r_3155 in the cytoplasm. PI 4-P phosphatase (1-18:1, 2-16:1), cytoplasm (arm), encoded by INP52 or INP53.
- 2.5253e-05 prot_P50942 + pmet_r_3155 -> phosphate + 1-phosphatidyl-1D-myo-inositol (1-18:1, 2-16:1) in the cytoplasm. PI 4-P phosphatase (1-18:1, 2-16:1), cytoplasm (No1), encoded by INP52.
- 2.5253e-05 prot_Q12271 + pmet_r_3155 -> phosphate + 1-phosphatidyl-1D-myo-inositol (1-18:1, 2-16:1) in the cytoplasm. PI 4-P phosphatase (1-18:1, 2-16:1), cytoplasm (No2), encoded by INP53.
- 2.5253e-05 prot_P50942 + pmet_r_3203 -> phosphate + 1-phosphatidyl-1D-myo-inositol 4-phosphate (1-18:1, 2-16:1) in the cytoplasm. PI 4,5-P2 phosphatase (1-18:1, 2-16:1), cytoplasm (No2), encoded by INP52.
- 2.5253e-05 prot_Q12271 + pmet_r_3203 -> phosphate + 1-phosphatidyl-1D-myo-inositol 4-phosphate (1-18:1, 2-16:1) in the cytoplasm. PI 4,5-P2 phosphatase (1-18:1, 2-16:1), cytoplasm (No3), encoded by INP53.
- H2O + 1-phosphatidyl-1D-myo-inositol 4,5-bisphosphate (1-16:0, 2-18:1) -> pmet_r_3204 in the cytoplasm. PI 4,5-P2 phosphatase (1-16:0, 2-18:1), cytoplasm (arm), encoded by INP51 or INP52 or INP53.
- 2.5253e-05 prot_P40559 + pmet_r_3204 -> phosphate + 1-phosphatidyl-1D-myo-inositol 4-phosphate (1-16:0, 2-18:1) in the cytoplasm. PI 4,5-P2 phosphatase (1-16:0, 2-18:1), cytoplasm (No1), encoded by INP51.
- H2O + 1-phosphatidyl-1D-myo-inositol 4-phosphate (1-16:0, 2-18:1) -> pmet_r_3156 in the cytoplasm. PI 4-P phosphatase (1-16:0, 2-18:1), cytoplasm (arm), encoded by INP52 or INP53.
- 2.5253e-05 prot_P50942 + pmet_r_3156 -> phosphate + 1-phosphatidyl-1D-myo-inositol (1-16:0, 2-18:1) in the cytoplasm. PI 4-P phosphatase (1-16:0, 2-18:1), cytoplasm (No1), encoded by INP52.
- 2.5253e-05 prot_Q12271 + pmet_r_3156 -> phosphate + 1-phosphatidyl-1D-myo-inositol (1-16:0, 2-18:1) in the cytoplasm. PI 4-P phosphatase (1-16:0, 2-18:1), cytoplasm (No2), encoded by INP53.
- 2.5253e-05 prot_P50942 + pmet_r_3204 -> phosphate + 1-phosphatidyl-1D-myo-inositol 4-phosphate (1-16:0, 2-18:1) in the cytoplasm. PI 4,5-P2 phosphatase (1-16:0, 2-18:1), cytoplasm (No2), encoded by INP52.
- 2.5253e-05 prot_Q12271 + pmet_r_3204 -> phosphate + 1-phosphatidyl-1D-myo-inositol 4-phosphate (1-16:0, 2-18:1) in the cytoplasm. PI 4,5-P2 phosphatase (1-16:0, 2-18:1), cytoplasm (No3), encoded by INP53.
- H2O + 1-phosphatidyl-1D-myo-inositol 4,5-bisphosphate (1-16:1, 2-18:1) -> pmet_r_3205 in the cytoplasm. PI 4,5-P2 phosphatase (1-16:1, 2-18:1), cytoplasm (arm), encoded by INP51 or INP52 or INP53.
- 2.5253e-05 prot_P40559 + pmet_r_3205 -> phosphate + 1-phosphatidyl-1D-myo-inositol 4-phosphate (1-16:1, 2-18:1) in the cytoplasm. PI 4,5-P2 phosphatase (1-16:1, 2-18:1), cytoplasm (No1), encoded by INP51.
- H2O + 1-phosphatidyl-1D-myo-inositol 4-phosphate (1-16:1, 2-18:1) -> pmet_r_3157 in the cytoplasm. PI 4-P phosphatase (1-16:1, 2-18:1), cytoplasm (arm), encoded by INP52 or INP53.
- 2.5253e-05 prot_P50942 + pmet_r_3157 -> phosphate + 1-phosphatidyl-1D-myo-inositol (1-16:1, 2-18:1) in the cytoplasm. PI 4-P phosphatase (1-16:1, 2-18:1), cytoplasm (No1), encoded by INP52.
- 2.5253e-05 prot_Q12271 + pmet_r_3157 -> phosphate + 1-phosphatidyl-1D-myo-inositol (1-16:1, 2-18:1) in the cytoplasm. PI 4-P phosphatase (1-16:1, 2-18:1), cytoplasm (No2), encoded by INP53.
- 2.5253e-05 prot_P50942 + pmet_r_3205 -> phosphate + 1-phosphatidyl-1D-myo-inositol 4-phosphate (1-16:1, 2-18:1) in the cytoplasm. PI 4,5-P2 phosphatase (1-16:1, 2-18:1), cytoplasm (No2), encoded by INP52.
- 2.5253e-05 prot_Q12271 + pmet_r_3205 -> phosphate + 1-phosphatidyl-1D-myo-inositol 4-phosphate (1-16:1, 2-18:1) in the cytoplasm. PI 4,5-P2 phosphatase (1-16:1, 2-18:1), cytoplasm (No3), encoded by INP53.
- H2O + 1-phosphatidyl-1D-myo-inositol 4,5-bisphosphate (1-18:0, 2-18:1) -> pmet_r_3206 in the cytoplasm. PI 4,5-P2 phosphatase (1-18:0, 2-18:1), cytoplasm (arm), encoded by INP51 or INP52 or INP53.
- 2.5253e-05 prot_P40559 + pmet_r_3206 -> phosphate + 1-phosphatidyl-1D-myo-inositol 4-phosphate (1-18:0, 2-18:1) in the cytoplasm. PI 4,5-P2 phosphatase (1-18:0, 2-18:1), cytoplasm (No1), encoded by INP51.
- H2O + 1-phosphatidyl-1D-myo-inositol 4-phosphate (1-18:0, 2-18:1) -> pmet_r_3158 in the cytoplasm. PI 4-P phosphatase (1-18:0, 2-18:1), cytoplasm (arm), encoded by INP52 or INP53.
- 2.5253e-05 prot_P50942 + pmet_r_3158 -> phosphate + 1-phosphatidyl-1D-myo-inositol (1-18:0, 2-18:1) in the cytoplasm. PI 4-P phosphatase (1-18:0, 2-18:1), cytoplasm (No1), encoded by INP52.
- 2.5253e-05 prot_Q12271 + pmet_r_3158 -> phosphate + 1-phosphatidyl-1D-myo-inositol (1-18:0, 2-18:1) in the cytoplasm. PI 4-P phosphatase (1-18:0, 2-18:1), cytoplasm (No2), encoded by INP53.
- 2.5253e-05 prot_P50942 + pmet_r_3206 -> phosphate + 1-phosphatidyl-1D-myo-inositol 4-phosphate (1-18:0, 2-18:1) in the cytoplasm. PI 4,5-P2 phosphatase (1-18:0, 2-18:1), cytoplasm (No2), encoded by INP52.
- 2.5253e-05 prot_Q12271 + pmet_r_3206 -> phosphate + 1-phosphatidyl-1D-myo-inositol 4-phosphate (1-18:0, 2-18:1) in the cytoplasm. PI 4,5-P2 phosphatase (1-18:0, 2-18:1), cytoplasm (No3), encoded by INP53.
- H2O + 1-phosphatidyl-1D-myo-inositol 4,5-bisphosphate (1-18:1, 2-18:1) -> pmet_r_3207 in the cytoplasm. PI 4,5-P2 phosphatase (1-18:1, 2-18:1), cytoplasm (arm), encoded by INP51 or INP52 or INP53.
- 2.5253e-05 prot_P40559 + pmet_r_3207 -> phosphate + 1-phosphatidyl-1D-myo-inositol 4-phosphate (1-18:1, 2-18:1) in the cytoplasm. PI 4,5-P2 phosphatase (1-18:1, 2-18:1), cytoplasm (No1), encoded by INP51.
- H2O + 1-phosphatidyl-1D-myo-inositol 4-phosphate (1-18:1, 2-18:1) -> pmet_r_3159 in the cytoplasm. PI 4-P phosphatase (1-18:1, 2-18:1), cytoplasm (arm), encoded by INP52 or INP53.
- 2.5253e-05 prot_P50942 + pmet_r_3159 -> phosphate + 1-phosphatidyl-1D-myo-inositol (1-18:1, 2-18:1) in the cytoplasm. PI 4-P phosphatase (1-18:1, 2-18:1), cytoplasm (No1), encoded by INP52.
- 2.5253e-05 prot_Q12271 + pmet_r_3159 -> phosphate + 1-phosphatidyl-1D-myo-inositol (1-18:1, 2-18:1) in the cytoplasm. PI 4-P phosphatase (1-18:1, 2-18:1), cytoplasm (No2), encoded by INP53.
- 2.5253e-05 prot_P50942 + pmet_r_3207 -> phosphate + 1-phosphatidyl-1D-myo-inositol 4-phosphate (1-18:1, 2-18:1) in the cytoplasm. PI 4,5-P2 phosphatase (1-18:1, 2-18:1), cytoplasm (No2), encoded by INP52.
- 2.5253e-05 prot_Q12271 + pmet_r_3207 -> phosphate + 1-phosphatidyl-1D-myo-inositol 4-phosphate (1-18:1, 2-18:1) in the cytoplasm. PI 4,5-P2 phosphatase (1-18:1, 2-18:1), cytoplasm (No3), encoded by INP53.
- H2O [endoplasmic reticulum membrane] + 1-phosphatidyl-1D-myo-inositol 4,5-bisphosphate (1-16:0, 2-16:1) [endoplasmic reticulum membrane] + 2.5253e-05 prot_Q08227 [cytoplasm] -> phosphate [endoplasmic reticulum membrane] + 1-phosphatidyl-1D-myo-inositol 4-phosphate (1-16:0, 2-16:1) [endoplasmic reticulum membrane]. PI 4,5-P2 phosphatase (1-16:0, 2-16:1), ER membrane (No1), encoded by INP54.
- H2O [endoplasmic reticulum membrane] + 1-phosphatidyl-1D-myo-inositol 4-phosphate (1-16:0, 2-16:1) [endoplasmic reticulum membrane] + 3.3347e-07 prot_P32368 [cytoplasm] -> phosphate [endoplasmic reticulum membrane] + 1-phosphatidyl-1D-myo-inositol (1-16:0, 2-16:1) [endoplasmic reticulum membrane]. PI 4-P phosphatase (1-16:0, 2-16:1), ER membrane (No1), encoded by SAC1.
- H2O [endoplasmic reticulum membrane] + 1-phosphatidyl-1D-myo-inositol 4,5-bisphosphate (1-16:1, 2-16:1) [endoplasmic reticulum membrane] + 2.5253e-05 prot_Q08227 [cytoplasm] -> phosphate [endoplasmic reticulum membrane] + 1-phosphatidyl-1D-myo-inositol 4-phosphate (1-16:1, 2-16:1) [endoplasmic reticulum membrane]. PI 4,5-P2 phosphatase (1-16:1, 2-16:1), ER membrane (No1), encoded by INP54.
- H2O [endoplasmic reticulum membrane] + 1-phosphatidyl-1D-myo-inositol 4-phosphate (1-16:1, 2-16:1) [endoplasmic reticulum membrane] + 3.3347e-07 prot_P32368 [cytoplasm] -> phosphate [endoplasmic reticulum membrane] + 1-phosphatidyl-1D-myo-inositol (1-16:1, 2-16:1) [endoplasmic reticulum membrane]. PI 4-P phosphatase (1-16:1, 2-16:1), ER membrane (No1), encoded by SAC1.
- H2O [endoplasmic reticulum membrane] + 1-phosphatidyl-1D-myo-inositol 4,5-bisphosphate (1-18:0, 2-16:1) [endoplasmic reticulum membrane] + 2.5253e-05 prot_Q08227 [cytoplasm] -> phosphate [endoplasmic reticulum membrane] + 1-phosphatidyl-1D-myo-inositol 4-phosphate (1-18:0, 2-16:1) [endoplasmic reticulum membrane]. PI 4,5-P2 phosphatase (1-18:0, 2-16:1), ER membrane (No1), encoded by INP54.
- H2O [endoplasmic reticulum membrane] + 1-phosphatidyl-1D-myo-inositol 4-phosphate (1-18:0, 2-16:1) [endoplasmic reticulum membrane] + 3.3347e-07 prot_P32368 [cytoplasm] -> phosphate [endoplasmic reticulum membrane] + 1-phosphatidyl-1D-myo-inositol (1-18:0, 2-16:1) [endoplasmic reticulum membrane]. PI 4-P phosphatase (1-18:0, 2-16:1), ER membrane (No1), encoded by SAC1.
- H2O [endoplasmic reticulum membrane] + 1-phosphatidyl-1D-myo-inositol 4,5-bisphosphate (1-18:1, 2-16:1) [endoplasmic reticulum membrane] + 2.5253e-05 prot_Q08227 [cytoplasm] -> phosphate [endoplasmic reticulum membrane] + 1-phosphatidyl-1D-myo-inositol 4-phosphate (1-18:1, 2-16:1) [endoplasmic reticulum membrane]. PI 4,5-P2 phosphatase (1-18:1, 2-16:1), ER membrane (No1), encoded by INP54.
- H2O [endoplasmic reticulum membrane] + 1-phosphatidyl-1D-myo-inositol 4-phosphate (1-18:1, 2-16:1) [endoplasmic reticulum membrane] + 3.3347e-07 prot_P32368 [cytoplasm] -> phosphate [endoplasmic reticulum membrane] + 1-phosphatidyl-1D-myo-inositol (1-18:1, 2-16:1) [endoplasmic reticulum membrane]. PI 4-P phosphatase (1-18:1, 2-16:1), ER membrane (No1), encoded by SAC1.
- H2O [endoplasmic reticulum membrane] + 1-phosphatidyl-1D-myo-inositol 4,5-bisphosphate (1-16:0, 2-18:1) [endoplasmic reticulum membrane] + 2.5253e-05 prot_Q08227 [cytoplasm] -> phosphate [endoplasmic reticulum membrane] + 1-phosphatidyl-1D-myo-inositol 4-phosphate (1-16:0, 2-18:1) [endoplasmic reticulum membrane]. PI 4,5-P2 phosphatase (1-16:0, 2-18:1), ER membrane (No1), encoded by INP54.
- H2O [endoplasmic reticulum membrane] + 1-phosphatidyl-1D-myo-inositol 4-phosphate (1-16:0, 2-18:1) [endoplasmic reticulum membrane] + 3.3347e-07 prot_P32368 [cytoplasm] -> phosphate [endoplasmic reticulum membrane] + 1-phosphatidyl-1D-myo-inositol (1-16:0, 2-18:1) [endoplasmic reticulum membrane]. PI 4-P phosphatase (1-16:0, 2-18:1), ER membrane (No1), encoded by SAC1.
- H2O [endoplasmic reticulum membrane] + 1-phosphatidyl-1D-myo-inositol 4,5-bisphosphate (1-16:1, 2-18:1) [endoplasmic reticulum membrane] + 2.5253e-05 prot_Q08227 [cytoplasm] -> phosphate [endoplasmic reticulum membrane] + 1-phosphatidyl-1D-myo-inositol 4-phosphate (1-16:1, 2-18:1) [endoplasmic reticulum membrane]. PI 4,5-P2 phosphatase (1-16:1, 2-18:1), ER membrane (No1), encoded by INP54.
- H2O [endoplasmic reticulum membrane] + 1-phosphatidyl-1D-myo-inositol 4-phosphate (1-16:1, 2-18:1) [endoplasmic reticulum membrane] + 3.3347e-07 prot_P32368 [cytoplasm] -> phosphate [endoplasmic reticulum membrane] + 1-phosphatidyl-1D-myo-inositol (1-16:1, 2-18:1) [endoplasmic reticulum membrane]. PI 4-P phosphatase (1-16:1, 2-18:1), ER membrane (No1), encoded by SAC1.
- H2O [endoplasmic reticulum membrane] + 1-phosphatidyl-1D-myo-inositol 4,5-bisphosphate (1-18:0, 2-18:1) [endoplasmic reticulum membrane] + 2.5253e-05 prot_Q08227 [cytoplasm] -> phosphate [endoplasmic reticulum membrane] + 1-phosphatidyl-1D-myo-inositol 4-phosphate (1-18:0, 2-18:1) [endoplasmic reticulum membrane]. PI 4,5-P2 phosphatase (1-18:0, 2-18:1), ER membrane (No1), encoded by INP54.
- H2O [endoplasmic reticulum membrane] + 1-phosphatidyl-1D-myo-inositol 4-phosphate (1-18:0, 2-18:1) [endoplasmic reticulum membrane] + 3.3347e-07 prot_P32368 [cytoplasm] -> phosphate [endoplasmic reticulum membrane] + 1-phosphatidyl-1D-myo-inositol (1-18:0, 2-18:1) [endoplasmic reticulum membrane]. PI 4-P phosphatase (1-18:0, 2-18:1), ER membrane (No1), encoded by SAC1.
- H2O [endoplasmic reticulum membrane] + 1-phosphatidyl-1D-myo-inositol 4,5-bisphosphate (1-18:1, 2-18:1) [endoplasmic reticulum membrane] + 2.5253e-05 prot_Q08227 [cytoplasm] -> phosphate [endoplasmic reticulum membrane] + 1-phosphatidyl-1D-myo-inositol 4-phosphate (1-18:1, 2-18:1) [endoplasmic reticulum membrane]. PI 4,5-P2 phosphatase (1-18:1, 2-18:1), ER membrane (No1), encoded by INP54.
- H2O [endoplasmic reticulum membrane] + 1-phosphatidyl-1D-myo-inositol 4-phosphate (1-18:1, 2-18:1) [endoplasmic reticulum membrane] + 3.3347e-07 prot_P32368 [cytoplasm] -> phosphate [endoplasmic reticulum membrane] + 1-phosphatidyl-1D-myo-inositol (1-18:1, 2-18:1) [endoplasmic reticulum membrane]. PI 4-P phosphatase (1-18:1, 2-18:1), ER membrane (No1), encoded by SAC1.
- H+ [endoplasmic reticulum membrane] + phosphatidate (1-16:0, 2-16:1) [endoplasmic reticulum membrane] + CTP [endoplasmic reticulum membrane] + 3.1141e-05 prot_P38221 [cytoplasm] -> diphosphate [endoplasmic reticulum membrane] + CDP-diacylglycerol (1-16:0, 2-16:1) [endoplasmic reticulum membrane]. CDP-diacylglycerol synthase (1-16:0, 2-16:1), ER membrane (No1), encoded by CDS1.
- CDP-diacylglycerol (1-16:0, 2-16:1) [endoplasmic reticulum membrane] + myo-inositol [endoplasmic reticulum membrane] + 0.00061275 prot_P06197 [cytoplasm] -> H+ [endoplasmic reticulum membrane] + CMP [endoplasmic reticulum membrane] + 1-phosphatidyl-1D-myo-inositol (1-16:0, 2-16:1) [endoplasmic reticulum membrane]. PI synthase (1-16:0, 2-16:1), ER membrane (No1), encoded by PIS1.
- diphosphate [endoplasmic reticulum membrane] + CDP-diacylglycerol (1-16:0, 2-16:1) [endoplasmic reticulum membrane] + 3.1141e-05 prot_P38221 [cytoplasm] -> H+ [endoplasmic reticulum membrane] + phosphatidate (1-16:0, 2-16:1) [endoplasmic reticulum membrane] + CTP [endoplasmic reticulum membrane]. CDP-diacylglycerol synthase (1-16:0, 2-16:1), ER membrane (reversible) (No1), encoded by CDS1.
- H+ [endoplasmic reticulum membrane] + phosphatidate (1-16:1, 2-16:1) [endoplasmic reticulum membrane] + CTP [endoplasmic reticulum membrane] + 3.1141e-05 prot_P38221 [cytoplasm] -> diphosphate [endoplasmic reticulum membrane] + CDP-diacylglycerol (1-16:1, 2-16:1) [endoplasmic reticulum membrane]. CDP-diacylglycerol synthase (1-16:1, 2-16:1), ER membrane (No1), encoded by CDS1.
- CDP-diacylglycerol (1-16:1, 2-16:1) [endoplasmic reticulum membrane] + myo-inositol [endoplasmic reticulum membrane] + 0.00061275 prot_P06197 [cytoplasm] -> H+ [endoplasmic reticulum membrane] + CMP [endoplasmic reticulum membrane] + 1-phosphatidyl-1D-myo-inositol (1-16:1, 2-16:1) [endoplasmic reticulum membrane]. PI synthase (1-16:1, 2-16:1), ER membrane (No1), encoded by PIS1.
- diphosphate [endoplasmic reticulum membrane] + CDP-diacylglycerol (1-16:1, 2-16:1) [endoplasmic reticulum membrane] + 3.1141e-05 prot_P38221 [cytoplasm] -> H+ [endoplasmic reticulum membrane] + phosphatidate (1-16:1, 2-16:1) [endoplasmic reticulum membrane] + CTP [endoplasmic reticulum membrane]. CDP-diacylglycerol synthase (1-16:1, 2-16:1), ER membrane (reversible) (No1), encoded by CDS1.
- H+ [endoplasmic reticulum membrane] + phosphatidate (1-18:0, 2-16:1) [endoplasmic reticulum membrane] + CTP [endoplasmic reticulum membrane] + 3.1141e-05 prot_P38221 [cytoplasm] -> diphosphate [endoplasmic reticulum membrane] + CDP-diacylglycerol (1-18:0, 2-16:1) [endoplasmic reticulum membrane]. CDP-diacylglycerol synthase (1-18:0, 2-16:1), ER membrane (No1), encoded by CDS1.
- CDP-diacylglycerol (1-18:0, 2-16:1) [endoplasmic reticulum membrane] + myo-inositol [endoplasmic reticulum membrane] + 0.00061275 prot_P06197 [cytoplasm] -> H+ [endoplasmic reticulum membrane] + CMP [endoplasmic reticulum membrane] + 1-phosphatidyl-1D-myo-inositol (1-18:0, 2-16:1) [endoplasmic reticulum membrane]. PI synthase (1-18:0, 2-16:1), ER membrane (No1), encoded by PIS1.
- diphosphate [endoplasmic reticulum membrane] + CDP-diacylglycerol (1-18:0, 2-16:1) [endoplasmic reticulum membrane] + 3.1141e-05 prot_P38221 [cytoplasm] -> H+ [endoplasmic reticulum membrane] + phosphatidate (1-18:0, 2-16:1) [endoplasmic reticulum membrane] + CTP [endoplasmic reticulum membrane]. CDP-diacylglycerol synthase (1-18:0, 2-16:1), ER membrane (reversible) (No1), encoded by CDS1.
- H+ [endoplasmic reticulum membrane] + phosphatidate (1-18:1, 2-16:1) [endoplasmic reticulum membrane] + CTP [endoplasmic reticulum membrane] + 3.1141e-05 prot_P38221 [cytoplasm] -> diphosphate [endoplasmic reticulum membrane] + CDP-diacylglycerol (1-18:1, 2-16:1) [endoplasmic reticulum membrane]. CDP-diacylglycerol synthase (1-18:1, 2-16:1), ER membrane (No1), encoded by CDS1.
- CDP-diacylglycerol (1-18:1, 2-16:1) [endoplasmic reticulum membrane] + myo-inositol [endoplasmic reticulum membrane] + 0.00061275 prot_P06197 [cytoplasm] -> H+ [endoplasmic reticulum membrane] + CMP [endoplasmic reticulum membrane] + 1-phosphatidyl-1D-myo-inositol (1-18:1, 2-16:1) [endoplasmic reticulum membrane]. PI synthase (1-18:1, 2-16:1), ER membrane (No1), encoded by PIS1.
- diphosphate [endoplasmic reticulum membrane] + CDP-diacylglycerol (1-18:1, 2-16:1) [endoplasmic reticulum membrane] + 3.1141e-05 prot_P38221 [cytoplasm] -> H+ [endoplasmic reticulum membrane] + phosphatidate (1-18:1, 2-16:1) [endoplasmic reticulum membrane] + CTP [endoplasmic reticulum membrane]. CDP-diacylglycerol synthase (1-18:1, 2-16:1), ER membrane (reversible) (No1), encoded by CDS1.
- H+ [endoplasmic reticulum membrane] + phosphatidate (1-16:0, 2-18:1) [endoplasmic reticulum membrane] + CTP [endoplasmic reticulum membrane] + 3.1141e-05 prot_P38221 [cytoplasm] -> diphosphate [endoplasmic reticulum membrane] + CDP-diacylglycerol (1-16:0, 2-18:1) [endoplasmic reticulum membrane]. CDP-diacylglycerol synthase (1-16:0, 2-18:1), ER membrane (No1), encoded by CDS1.
- CDP-diacylglycerol (1-16:0, 2-18:1) [endoplasmic reticulum membrane] + myo-inositol [endoplasmic reticulum membrane] + 0.00061275 prot_P06197 [cytoplasm] -> H+ [endoplasmic reticulum membrane] + CMP [endoplasmic reticulum membrane] + 1-phosphatidyl-1D-myo-inositol (1-16:0, 2-18:1) [endoplasmic reticulum membrane]. PI synthase (1-16:0, 2-18:1), ER membrane (No1), encoded by PIS1.
- diphosphate [endoplasmic reticulum membrane] + CDP-diacylglycerol (1-16:0, 2-18:1) [endoplasmic reticulum membrane] + 3.1141e-05 prot_P38221 [cytoplasm] -> H+ [endoplasmic reticulum membrane] + phosphatidate (1-16:0, 2-18:1) [endoplasmic reticulum membrane] + CTP [endoplasmic reticulum membrane]. CDP-diacylglycerol synthase (1-16:0, 2-18:1), ER membrane (reversible) (No1), encoded by CDS1.
- H+ [endoplasmic reticulum membrane] + phosphatidate (1-16:1, 2-18:1) [endoplasmic reticulum membrane] + CTP [endoplasmic reticulum membrane] + 3.1141e-05 prot_P38221 [cytoplasm] -> diphosphate [endoplasmic reticulum membrane] + CDP-diacylglycerol (1-16:1, 2-18:1) [endoplasmic reticulum membrane]. CDP-diacylglycerol synthase (1-16:1, 2-18:1), ER membrane (No1), encoded by CDS1.
- CDP-diacylglycerol (1-16:1, 2-18:1) [endoplasmic reticulum membrane] + myo-inositol [endoplasmic reticulum membrane] + 0.00061275 prot_P06197 [cytoplasm] -> H+ [endoplasmic reticulum membrane] + CMP [endoplasmic reticulum membrane] + 1-phosphatidyl-1D-myo-inositol (1-16:1, 2-18:1) [endoplasmic reticulum membrane]. PI synthase (1-16:1, 2-18:1), ER membrane (No1), encoded by PIS1.
- diphosphate [endoplasmic reticulum membrane] + CDP-diacylglycerol (1-16:1, 2-18:1) [endoplasmic reticulum membrane] + 3.1141e-05 prot_P38221 [cytoplasm] -> H+ [endoplasmic reticulum membrane] + phosphatidate (1-16:1, 2-18:1) [endoplasmic reticulum membrane] + CTP [endoplasmic reticulum membrane]. CDP-diacylglycerol synthase (1-16:1, 2-18:1), ER membrane (reversible) (No1), encoded by CDS1.
- H+ [endoplasmic reticulum membrane] + phosphatidate (1-18:0, 2-18:1) [endoplasmic reticulum membrane] + CTP [endoplasmic reticulum membrane] + 3.1141e-05 prot_P38221 [cytoplasm] -> diphosphate [endoplasmic reticulum membrane] + CDP-diacylglycerol (1-18:0, 2-18:1) [endoplasmic reticulum membrane]. CDP-diacylglycerol synthase (1-18:0, 2-18:1), ER membrane (No1), encoded by CDS1.
- CDP-diacylglycerol (1-18:0, 2-18:1) [endoplasmic reticulum membrane] + myo-inositol [endoplasmic reticulum membrane] + 0.00061275 prot_P06197 [cytoplasm] -> H+ [endoplasmic reticulum membrane] + CMP [endoplasmic reticulum membrane] + 1-phosphatidyl-1D-myo-inositol (1-18:0, 2-18:1) [endoplasmic reticulum membrane]. PI synthase (1-18:0, 2-18:1), ER membrane (No1), encoded by PIS1.
- diphosphate [endoplasmic reticulum membrane] + CDP-diacylglycerol (1-18:0, 2-18:1) [endoplasmic reticulum membrane] + 3.1141e-05 prot_P38221 [cytoplasm] -> H+ [endoplasmic reticulum membrane] + phosphatidate (1-18:0, 2-18:1) [endoplasmic reticulum membrane] + CTP [endoplasmic reticulum membrane]. CDP-diacylglycerol synthase (1-18:0, 2-18:1), ER membrane (reversible) (No1), encoded by CDS1.
- H+ [endoplasmic reticulum membrane] + phosphatidate (1-18:1, 2-18:1) [endoplasmic reticulum membrane] + CTP [endoplasmic reticulum membrane] + 3.1141e-05 prot_P38221 [cytoplasm] -> diphosphate [endoplasmic reticulum membrane] + CDP-diacylglycerol (1-18:1, 2-18:1) [endoplasmic reticulum membrane]. CDP-diacylglycerol synthase (1-18:1, 2-18:1), ER membrane (No1), encoded by CDS1.
- CDP-diacylglycerol (1-18:1, 2-18:1) [endoplasmic reticulum membrane] + myo-inositol [endoplasmic reticulum membrane] + 0.00061275 prot_P06197 [cytoplasm] -> H+ [endoplasmic reticulum membrane] + CMP [endoplasmic reticulum membrane] + 1-phosphatidyl-1D-myo-inositol (1-18:1, 2-18:1) [endoplasmic reticulum membrane]. PI synthase (1-18:1, 2-18:1), ER membrane (No1), encoded by PIS1.
- diphosphate [endoplasmic reticulum membrane] + CDP-diacylglycerol (1-18:1, 2-18:1) [endoplasmic reticulum membrane] + 3.1141e-05 prot_P38221 [cytoplasm] -> H+ [endoplasmic reticulum membrane] + phosphatidate (1-18:1, 2-18:1) [endoplasmic reticulum membrane] + CTP [endoplasmic reticulum membrane]. CDP-diacylglycerol synthase (1-18:1, 2-18:1), ER membrane (reversible) (No1), encoded by CDS1.
- phosphatidate (1-16:0, 2-16:1) [mitochondrial membrane] + CTP [mitochondrial membrane] + H+ [mitochondrial membrane] + 3.1141e-05 prot_P38221 [cytoplasm] -> diphosphate [mitochondrial membrane] + CDP-diacylglycerol (1-16:0, 2-16:1) [mitochondrial membrane]. CDP-diacylglycerol synthase (1-16:0, 2-16:1), mitochondrial membrane (No1), encoded by CDS1.
- diphosphate [mitochondrial membrane] + CDP-diacylglycerol (1-16:0, 2-16:1) [mitochondrial membrane] + 3.1141e-05 prot_P38221 [cytoplasm] -> phosphatidate (1-16:0, 2-16:1) [mitochondrial membrane] + CTP [mitochondrial membrane] + H+ [mitochondrial membrane]. CDP-diacylglycerol synthase (1-16:0, 2-16:1), mitochondrial membrane (reversible) (No1), encoded by CDS1.
- CTP [mitochondrial membrane] + H+ [mitochondrial membrane] + phosphatidate (1-16:1, 2-16:1) [mitochondrial membrane] + 3.1141e-05 prot_P38221 [cytoplasm] -> diphosphate [mitochondrial membrane] + CDP-diacylglycerol (1-16:1, 2-16:1) [mitochondrial membrane]. CDP-diacylglycerol synthase (1-16:1, 2-16:1), mitochondrial membrane (No1), encoded by CDS1.
- diphosphate [mitochondrial membrane] + CDP-diacylglycerol (1-16:1, 2-16:1) [mitochondrial membrane] + 3.1141e-05 prot_P38221 [cytoplasm] -> CTP [mitochondrial membrane] + H+ [mitochondrial membrane] + phosphatidate (1-16:1, 2-16:1) [mitochondrial membrane]. CDP-diacylglycerol synthase (1-16:1, 2-16:1), mitochondrial membrane (reversible) (No1), encoded by CDS1.
- CTP [mitochondrial membrane] + H+ [mitochondrial membrane] + phosphatidate (1-18:0, 2-16:1) [mitochondrial membrane] + 3.1141e-05 prot_P38221 [cytoplasm] -> diphosphate [mitochondrial membrane] + CDP-diacylglycerol (1-18:0, 2-16:1) [mitochondrial membrane]. CDP-diacylglycerol synthase (1-18:0, 2-16:1), mitochondrial membrane (No1), encoded by CDS1.
- diphosphate [mitochondrial membrane] + CDP-diacylglycerol (1-18:0, 2-16:1) [mitochondrial membrane] + 3.1141e-05 prot_P38221 [cytoplasm] -> CTP [mitochondrial membrane] + H+ [mitochondrial membrane] + phosphatidate (1-18:0, 2-16:1) [mitochondrial membrane]. CDP-diacylglycerol synthase (1-18:0, 2-16:1), mitochondrial membrane (reversible) (No1), encoded by CDS1.
- CTP [mitochondrial membrane] + H+ [mitochondrial membrane] + phosphatidate (1-18:1, 2-16:1) [mitochondrial membrane] + 3.1141e-05 prot_P38221 [cytoplasm] -> diphosphate [mitochondrial membrane] + CDP-diacylglycerol (1-18:1, 2-16:1) [mitochondrial membrane]. CDP-diacylglycerol synthase (1-18:1, 2-16:1), mitochondrial membrane (No1), encoded by CDS1.
- diphosphate [mitochondrial membrane] + CDP-diacylglycerol (1-18:1, 2-16:1) [mitochondrial membrane] + 3.1141e-05 prot_P38221 [cytoplasm] -> CTP [mitochondrial membrane] + H+ [mitochondrial membrane] + phosphatidate (1-18:1, 2-16:1) [mitochondrial membrane]. CDP-diacylglycerol synthase (1-18:1, 2-16:1), mitochondrial membrane (reversible) (No1), encoded by CDS1.
- CTP [mitochondrial membrane] + H+ [mitochondrial membrane] + phosphatidate (1-16:0, 2-18:1) [mitochondrial membrane] + 3.1141e-05 prot_P38221 [cytoplasm] -> diphosphate [mitochondrial membrane] + CDP-diacylglycerol (1-16:0, 2-18:1) [mitochondrial membrane]. CDP-diacylglycerol synthase (1-16:0, 2-18:1), mitochondrial membrane (No1), encoded by CDS1.
- diphosphate [mitochondrial membrane] + CDP-diacylglycerol (1-16:0, 2-18:1) [mitochondrial membrane] + 3.1141e-05 prot_P38221 [cytoplasm] -> CTP [mitochondrial membrane] + H+ [mitochondrial membrane] + phosphatidate (1-16:0, 2-18:1) [mitochondrial membrane]. CDP-diacylglycerol synthase (1-16:0, 2-18:1), mitochondrial membrane (reversible) (No1), encoded by CDS1.
- CTP [mitochondrial membrane] + H+ [mitochondrial membrane] + phosphatidate (1-16:1, 2-18:1) [mitochondrial membrane] + 3.1141e-05 prot_P38221 [cytoplasm] -> diphosphate [mitochondrial membrane] + CDP-diacylglycerol (1-16:1, 2-18:1) [mitochondrial membrane]. CDP-diacylglycerol synthase (1-16:1, 2-18:1), mitochondrial membrane (No1), encoded by CDS1.
- diphosphate [mitochondrial membrane] + CDP-diacylglycerol (1-16:1, 2-18:1) [mitochondrial membrane] + 3.1141e-05 prot_P38221 [cytoplasm] -> CTP [mitochondrial membrane] + H+ [mitochondrial membrane] + phosphatidate (1-16:1, 2-18:1) [mitochondrial membrane]. CDP-diacylglycerol synthase (1-16:1, 2-18:1), mitochondrial membrane (reversible) (No1), encoded by CDS1.

Subsystem: Phosphatidylinositol signaling system